Phenylalanine metabolism in Anaeromyxobacter dehalogenans 2CP-1
Subsystem of KBase model GCF_000022145.1, a genome-scale metabolic model of Anaeromyxobacter dehalogenans 2CP-1. It holds 5 reactions and 8 genes.
The model file names no subsystems; reactions are grouped by the subsystem or pathway that their identifiers have in BiGG, VMH, KEGG or MetaCyc, so a group may be only a fragment of its pathway.

1. 2-phenylacetamide amidohydrolase (rxn01843_c0), EC 3.5.1.4
   H2O + H+ + 2-Phenylacetamide ⇌ NH3 + PACT  (cytosol)
   Genes: A2CP1_RS18720

2. (S)-3-hydroxyacyl-CoA:NAD+ oxidoreductase (rxn04750_c0), EC 1.1.1.157, 1.1.1.35
   NAD + 4 H+ + (3S)-3-Hydroxyadipyl-CoA ⇌ NADH + 3-Oxoadipyl-CoA  (cytosol)
   Genes: A2CP1_RS02165 and A2CP1_RS01920

3. 2-oxopent-4-enoate hydratase (rxn01893_c0), EC 4.2.1.80
   H2O + Oxopent-4-enoate → 4-Hydroxy-2-oxovalerate  (cytosol)
   Genes: A2CP1_RS17990

4. L-Phenylalanine:2-oxoglutarate aminotransferase (rxn00493_c0), EC 2.6.1.1, 2.6.1.5, 2.6.1.57
   2-Oxoglutarate + L-Phenylalanine ⇌ L-Glutamate + Phenylpyruvate  (cytosol)
   Genes: (A2CP1_RS08205 and A2CP1_RS02795) or A2CP1_RS21410

5. Phenylpyruvate:oxygen oxidoreductase (hydroxylating,decarboxylating) (rxn00999_c0), EC 1.13.11.27
   O2 + Phenylpyruvate → CO2 + 2-Hydroxyphenylacetate  (cytosol)
   Genes: A2CP1_RS18000